Inositol phosphate metabolism in Streptococcus pneumoniae 2071247
Subsystem of AGORA2 Streptococcus pneumoniae 2071247, a genome-scale metabolic model of Streptococcus pneumoniae 2071247, version 2.01. It holds 3 reactions and 1 gene.

reaction | equation | compartment | EC | gene rule | PMID
MI1PP: Myo-Inositol 1-Phosphatase | Water + 1D-myo-inositol 1-phosphate(2-) → myo-inositol + hydrogenphosphate | cytosol | 3.1.3.25 | AMCSP15_RS06310 | -
MI3PP: Myo-Inositol 3-Phosphatase | Water + 1D-myo-inositol 3-phosphate(2-) → myo-inositol + hydrogenphosphate | cytosol | 3.1.3.25 | AMCSP15_RS06310 | -
MI4PP: Myo-Inositol 4-Phosphatase | Water + 1D-myo-inositol 4-phosphate(2-) → myo-inositol + hydrogenphosphate | cytosol | 3.1.3.25 | AMCSP15_RS06310 | -